CoA synthesis in Enterococcus faecalis T13
Subsystem of AGORA2 Enterococcus faecalis T13, a genome-scale metabolic model of Enterococcus faecalis T13, version 2.01. It holds 9 reactions and 9 genes.

reaction | equation | compartment | EC | gene rule | PMID
acyl-carrier protein synthase | apoprotein + CoA => acyl carrier protein + H+ + adenosine 3,5-bismonophosphate(4-) | cytosol | 2.7.8.7 | UMI_RS06345 | -
2-dehydropantoate 2-reductase | 2-Dehydropantoate + H+ + NADPH => NADP+ + (R)-Pantoate | cytosol | 1.1.1.169 | 1158663.3.1416.peg or 1158663.3.1964.peg | -
Pantothenate Kinase | ATP + (R)-Pantothenate => D-4-Phosphopantothenate + ADP + H+ | cytosol | 2.7.1.33 | 1158663.3.176_7.peg | -
Phosphopantothenate-Cysteine Ligase | D-4-Phosphopantothenate + ATP + L-cysteine => N-((R)-4-Phosphopantothenoyl)-L-cysteine + AMP + H+ + Diphosphate | cytosol | 6.3.2.-, 6.3.2.5 | UMI_RS13880 | -
Phosphopantothenoylcysteine Decarboxylase | N-((R)-4-Phosphopantothenoyl)-L-cysteine + H+ => CO2 + Pantetheine 4-phosphate | cytosol | 4.1.1.36 | 1158663.3.2116.peg | -
Phosphopantetheine Adenylyltransferase (Ec 2.7.7.3) | ATP + H+ + Pantetheine 4-phosphate => Dephospho-CoA + Diphosphate | cytosol | - | 1158663.3.1970_15.peg | -
Dephospho Coenzyme A Kinase | ATP + Dephospho-CoA => ADP + CoA + H+ | cytosol | 2.7.1.24 | 1158663.3.666_12.peg | -
ATP:Pantothenate 4-Phosphotransferase | ATP + pantetheine <=> ADP + H+ + Pantetheine 4-phosphate | cytosol | 2.7.1.33 | 1158663.3.176_7.peg | -
(R)-4-Phosphopantothenate:L-Cysteine Ligase Ec:6.3.2.5 | D-4-Phosphopantothenate + CTP + L-cysteine => N-((R)-4-Phosphopantothenoyl)-L-cysteine + CMP + H+ + Diphosphate | cytosol | 6.3.2.5 | 1158663.3.2115.peg | -